De Novo Triacylglycerol Biosynthesis TG(18:1(11Z)/20:0/18:1(11Z)) (SMP0021726, PW022601)

Organism: Homo sapiens
Category: Metabolite Pathway / Metabolic

Summary:
A triglyceride (TG, triacylglycerol, TAG, or triacylglyceride) is an ester derived from glycerol and three fatty acids. Triglycerides are the main constituents of body fat in humans and other animals, as well as vegetable fat. They are also present in the blood to enable the bidirectional transference of adipose fat and blood glucose from the liver, and are a major component of human skin oils. (Wikipedia) De novo biosynthesis of triglycerides is also known as the phosphatidic acid pathway, and it is mainly associated with the liver and adipose tissue. All membrane-localized enzymes are coloured dark green in the image. First, dihydroxyacetone phosphate (or glycerone phosphate) from glycolysis is used by the cytosolic enzyme glycerol-3-phosphate dehydrogenase [NAD(+)] to synthesize sn-glycerol 3-phosphate. Second, the mitochondrial outer membrane enzyme glycerol-3-phosphate acyltransferase esterifies an acyl-group to the sn-1 position of sn-glycerol 3-phosphate to form 1-acyl-sn-glycerol 3-phosphate (lysophosphatidic acid or LPA). The next three steps are localized to the endoplasmic reticulum membrane. The enzyme 1-acyl-sn-glycerol-3-phosphate acyltransferase converts LPA into phosphatidic acid (1,2-diacyl-sn-glycerol 3-phosphate) by esterifying an acyl-group to the sn-2 position of the glycerol backbone. Next, magnesium-dependent phosphatidate phosphatase catalyzes the conversion of phosphatidic acid into diacylglycerol. Last, the enzyme diacylglycerol O-acyltransferase synthesizes triacylglycerol from diacylglycerol and a fatty acyl-CoA.

Steps:
1. NADH + Dihydroxyacetone phosphate + Hydrogen Ion => NAD + Glycerol 3-phosphate; catalysed by Glycerol-3-phosphate dehydrogenase [NAD(+)], cytoplasmic (GPD1)
2. Glycerol 3-phosphate + cis-Vaccenoyl-CoA => Coenzyme A + LPA(18:1(11Z)/0:0); catalysed by Glycerol-3-phosphate acyltransferase 1, mitochondrial (GPAM)
3. Eicosanoyl-CoA + LPA(18:1(11Z)/0:0) => Coenzyme A + PA(18:1(11Z)/20:0); catalysed by 1-acyl-sn-glycerol-3-phosphate acyltransferase alpha (AGPAT1)
4. Water + PA(18:1(11Z)/20:0) => DG(18:1(11Z)/20:0/0:0) + Phosphate; catalysed by Phosphatidate phosphatase LPIN1 (LPIN1)
5. DG(18:1(11Z)/20:0/0:0) + cis-Vaccenoyl-CoA => Coenzyme A + TG(18:1(11Z)/20:0/18:1(11Z)); catalysed by Diacylglycerol O-acyltransferase 1 (DGAT1)

Linked pathways:
Glycolysis via Dihydroxyacetone phosphate

Proteins:
Glycerol-3-phosphate acyltransferase 1, mitochondrial (GPAM, Q9HCL2); Glycerol-3-phosphate dehydrogenase [NAD(+)], cytoplasmic (GPD1, P21695); 1-acyl-sn-glycerol-3-phosphate acyltransferase alpha (AGPAT1, Q99943); Diacylglycerol O-acyltransferase 1 (DGAT1, O75907); Phosphatidate phosphatase LPIN1 (LPIN1, Q14693)

Metabolites:
Coenzyme A; DG(18:1(11Z)/20:0/0:0); Dihydroxyacetone phosphate; Eicosanoyl-CoA; Glycerol 3-phosphate; Hydrogen Ion; LPA(18:1(11Z)/0:0); NAD; NADH; PA(18:1(11Z)/20:0); Phosphate; TG(18:1(11Z)/20:0/18:1(11Z)); Water; cis-Vaccenoyl-CoA

References:
PMID 18238778, PMID 21873652, PMID 16214399, PMID 8944226, PMID 24549054, PMID 7772607, PMID 14702039, PMID 17974005